Nicotinate and nicotinamide metabolism in Bacteroides ovatus
Subsystem of 28116.7 (emmamglass/PATHGENN), a genome-scale metabolic model of Bacteroides ovatus. It holds 16 reactions and 21 genes.
The model file names no subsystems; reactions are grouped by the subsystem or pathway that their identifiers have in BiGG, VMH, KEGG or MetaCyc, so a group may be only a fragment of its pathway.
The model names genes by KEGG entries, such as boa:Bovatus_03270. These are probably homologs, not this organism's own genes.

1. L-Aspartate Oxidase, EC 1.4.3.16
   O2 + L-Aspartate -> H2O2 + Iminoaspartate  (cytosol)
   Genes: boa:Bovatus_03270

2. L-aspartate:NADP+ oxidoreductase (deaminating), EC 1.4.1.21
   NADP + L-Aspartate <-> NADPH + H+ + Iminoaspartate  (cytosol)
   Genes: boa:Bovatus_03408

3. L-aspartate:NAD+ oxidoreductase (deaminating), EC 1.4.1.21
   NAD + L-Aspartate <-> NADH + H+ + Iminoaspartate  (cytosol)
   Genes: boa:Bovatus_03408

4. Quinolinate Synthase, EC 2.5.1.72
   Glycerone-phosphate + Iminoaspartate -> 2 H2O + Phosphate + H+ + Quinolinate  (cytosol)
   Genes: bxy:BXY_22620

5. Rxnbwi-19.X, EC 2.7.1.23
   ATP + NAD <-> NADP + ADP + H+  (cytosol)
   Genes: ase:ACPL_6857 or boa:Bovatus_04034 or afs:AFR_33235

6. NAD diphosphatase, EC 3.6.1.22, 3.6.1.9
   H2O + NAD -> AMP + 2 H+ + Nicotinamide ribonucleotide  (cytosol)
   Genes: pmuc:ING2E5A_2393 or boa:Bovatus_01630

7. Atp:Nicotinamide-Nucleotide Adenylyltransferase, Nucleus, EC 2.7.7.1, 2.7.7.18
   Nicotinamide ribonucleotide + ATP <-> NAD + PPi  (cytosol)
   Genes: mul:MUL_3692 or boa:Bovatus_01959

8. Nicotinamide ribonucleotide phosphohydrolase, EC 3.1.3.5
   H2O + Nicotinamide ribonucleotide <-> N-Ribosylnicotinamide + Phosphate  (cytosol)
   Genes: hip:CGSHiEE_04680 or boa:Bovatus_04287 or bxy:BXY_06030 or bxy:BXY_10430 or boa:Bovatus_02639 or dun:FDZ78_08885 or ble:BleG1_3371

9. N-Ribosylnicotinamide:orthophosphate ribosyltransferase, EC 2.4.2.1
   Phosphate + N-Ribosylnicotinamide <-> Nicotinamide + H+ + Ribose 1-phosphate  (cytosol)
   Genes: boa:Bovatus_02451

10. Nicotinate D-ribonucleoside:orthophosphate ribosyltransferase, EC 2.4.2.1
   Nicotinate D-ribonucleoside + Phosphate <-> H+ + Niacin + Ribose 1-phosphate  (cytosol)
   Genes: boa:Bovatus_02451

11. Nicotinate Phosphoribosyltransferase, EC 2.4.2.11
   PPi + Nicotinate ribonucleotide <-> Niacin + PRPP  (cytosol)
   Genes: boa:Bovatus_01936

12. Nicotinamide-D-ribonucleotide amidohydrolase, EC 3.5.1.42
   H2O + Nicotinamide ribonucleotide <-> NH3 + Nicotinate ribonucleotide  (cytosol)
   Genes: boa:Bovatus_00722

13. Atp:Nicotinamide-Nucleotide Adenylyltransferase, Nucleus, EC 2.7.7.1, 2.7.7.18
   Nicotinate ribonucleotide + ATP -> Deamido-NAD + PPi  (cytosol)
   Genes: mul:MUL_3692 or boa:Bovatus_01959

14. Nad(+) Synthase (Glutamine-Hydrolysing), EC 6.3.5.1
   H2O + ATP + L-Glutamine + Deamido-NAD -> NAD + PPi + AMP + L-Glutamate + 2 H+  (cytosol)
   Genes: boa:Bovatus_00100

15. Deamino-NAD+ nucleotidohydrolase, EC 3.6.1.22, 3.6.1.9
   H2O + Deamido-NAD <-> AMP + 2 H+ + Nicotinate ribonucleotide  (cytosol)
   Genes: pmuc:ING2E5A_2393 or boa:Bovatus_01630

16. Nicotinate D-ribonucleotide phosphohydrolase, EC 3.1.3.5
   H2O + Nicotinate ribonucleotide -> Nicotinate D-ribonucleoside + Phosphate  (cytosol)
   Genes: hip:CGSHiEE_04680 or boa:Bovatus_04287 or bxy:BXY_06030 or bxy:BXY_10430 or boa:Bovatus_02639 or dun:FDZ78_08885 or ble:BleG1_3371